Drug metabolism - other enzymes in an organism or community that the file does not name
Subsystem of TBE6-bin-10_model_KBase_model (celawson87/reverseEcology), a genome-scale metabolic model of an organism or community that the file does not name. It holds 3 reactions and 5 genes.
The model file names no subsystems; reactions are grouped by the subsystem or pathway that their identifiers have in BiGG, VMH, KEGG or MetaCyc, so a group may be only a fragment of its pathway.

1. 5,6-dihydro-5-fluorouracil amidohydrolase, EC 3.5.2.2
   H2O + 5-Fluorodihydrouracil ⇌ H+ + 2-Fluoro-3-ureidopropionic acid  (cytosol_0)
   Genes: TBE6-bin-10.genome.CDS.3641

2. 5 fluorouridine monophosphate diphosphate phospho alpha D ribosyl transferase, EC 2.4.2.10
   PRPP + 5-FU ⇌ PPi + 5-Fluorouridine monophosphate  (cytosol_0)
   Genes: TBE6-bin-10.genome.CDS.3388 or TBE6-bin-10.genome.CDS.2941 or TBE6-bin-10.genome.CDS.5719

3. 5'-deoxy-5-fluorocytidine aminohydrolase, EC 3.5.4.5
   H2O + H+ + 5'-Deoxy-5-fluorocytidine ⇌ NH3 + Doxifluridine  (cytosol_0)
   Genes: TBE6-bin-10.genome.CDS.5671